Ubiquinone and other terpenoid-quinone biosynthesis in Candidatus Protofrankia datiscae
Subsystem of KBase model GCF_000177615.2, a genome-scale metabolic model of Candidatus Protofrankia datiscae. It holds 13 reactions and 3 genes.
The model file names no subsystems; reactions are grouped by the subsystem or pathway that their identifiers have in BiGG, VMH, KEGG or MetaCyc, so a group may be only a fragment of its pathway.

1. L-Tyrosine:2-oxoglutarate aminotransferase (rxn00527_c0), EC 2.6.1.1, 2.6.1.5, 2.6.1.57
   2-Oxoglutarate + L-Tyrosine <-> L-Glutamate + p-hydroxyphenylpyruvate  (cytosol)
   Genes: FSYMDG_RS19595
   KEGG R00734

2. 4-Hydroxyphenylpyruvate:oxygen oxidoreductase (hydroxylating,decarboxylating) (rxn01827_c0), EC 1.13.11.27
   O2 + p-hydroxyphenylpyruvate <-> CO2 + Homogentisate  (cytosol)
   Genes: FSYMDG_RS09200
   KEGG R02521

3. S-adenosyl-L-methionine:3-(all-trans-octaprenyl)benzene-1,2-diol 2-O-methyltransferase (rxn03395_c0), EC 2.1.1.222
   S-Adenosyl-L-methionine + 2-Octaprenyl-6-hydroxyphenol -> S-Adenosyl-homocysteine + H+ + 2-Octaprenyl-6-methoxyphenol  (cytosol)
   KEGG R04988

4. Chorismate hydroxymutase (rxn01258_c0), EC 5.4.4.2, 5.4.99.6
   Chorismate -> Isochorismate  (cytosol)
   KEGG R01717

5. all-trans-octaprenyl-diphosphate:4-hydroxybenzoate 3-octaprenyltransferase (rxn03893_c0), EC 2.5.1.-, 2.5.1.39
   4-Hydroxybenzoate + Farnesylfarnesylgeraniol -> PPi + H+ + 3-Octaprenyl-4-hydroxybenzoate  (cytosol)
   KEGG R05615

6. 3-octaprenyl-4-hydroxybenzoate carboxy-lyase (rxn03393_c0), EC 4.1.1.-
   H+ + 3-Octaprenyl-4-hydroxybenzoate -> CO2 + 2-Octaprenylphenol  (cytosol)
   KEGG R04986

7. rxn03397_c0, EC 2.1.1.201
   S-Adenosyl-L-methionine + 2-Octaprenyl-6-methoxy-1,4-benzoquinone -> S-Adenosyl-homocysteine + H+ + 2-Octaprenyl-3-methyl-6-methoxy-1,4-benzoquinone  (cytosol)
   KEGG R04990

8. 2-Octaprenyl-3-methyl-6-methoxy-1,4-benzoquinone ,NADPH2:oxygen oxidoreductase (rxn04139_c0), EC 1.14.13.-
   NADPH + O2 + H+ + 2-Octaprenyl-3-methyl-6-methoxy-1,4-benzoquinone -> H2O + NADP + 2-Octaprenyl-3-methyl-5-hydroxy-6-methoxy-1,4-benzoquinone  (cytosol)
   KEGG R06146

9. 3-demethylubiquinone-9 3-o-methyltransferase (rxn11946_c0), EC 2.1.1.64
   S-Adenosyl-L-methionine + 2-Octaprenyl-3-methyl-5-hydroxy-6-methoxy-1,4-benzoquinone -> S-Adenosyl-homocysteine + H+ + Ubiquinone-8  (cytosol)
   KEGG R05614

10. (1R,6R)-6-hydroxy-2-succinylcyclohexa-2,4-diene-1-carboxylate hydrolyase (2-succinylbenzoate-forming) (rxn02832_c0), EC 4.2.1.113
   SHCHC -> H2O + Succinylbenzoate  (cytosol)
   KEGG R04031

11. O-Succinylbenzoate:CoA ligase (AMP-forming) (rxn02831_c0), EC 6.2.1.26
   ATP + CoA + Succinylbenzoate -> PPi + AMP + H+ + Succinylbenzoyl-CoA  (cytosol)
   KEGG R04030

12. O-Succinylbenzoyl-CoA 1,4-dihydroxy-2-naphthoate-lyase (rxn02898_c0), EC 4.1.3.36
   Succinylbenzoyl-CoA -> CoA + 1-4-Dihydroxy-2-naphthoate  (cytosol)
   Genes: FSYMDG_RS09900
   KEGG R04150

13. 4-(2-carboxyphenyl)-4-oxobutanoyl-CoA dehydratase (cyclizing) (rxn05024_c0), EC 4.1.3.36
   H+ + Succinylbenzoyl-CoA -> H2O + 1,4-Dihydroxy-2-naphthoyl-CoA  (cytosol)
   Genes: FSYMDG_RS09900
   KEGG R07263